One subsystem of Model Exported from COBRA Toolbox (emilpaulitz/PCM), a genome-scale metabolic model of an organism or community that the file does not name: 71 reactions and 12 genes.

1. carotenoid beta-end group lyase (decyclizing), EC 5.5.1.19
   Lycopene + 0.447296 prot_standard -> gamma-carotene  (chloroplast)
   Rhea 32219, 32220; KEGG R05341; MetaNetX MNXR145426

2. carotenoid beta-end group lyase (decyclizing), EC 5.5.1.19
   gamma-carotene + 0.447296 prot_standard -> beta-Carotene  (chloroplast)
   Rhea 32239, 32240; KEGG R03824; MetaNetX MNXR100063

3. beta-carotene,reduced ferredoxin [iron-sulfur] cluster:oxygen 3-oxidoreductase, EC 1.14.15.24
   O2, oxygen + 2 H+, proton + 2 Reduced ferredoxin + beta-Carotene + 24.5069 prot_G01014 -> H2O, water + 2 Oxidized ferredoxin + beta-Cryptoxanthin  (chloroplast)
   Genes: ATws_4_4G32880
   KEGG R07558; MetaNetX MNXR111179

4. (reversible)
   2 H2O, water + 2 delta-Carotene + 0.447296 prot_standard -> O2, oxygen + 2 alpha-Zeacarotene  (chloroplast)
   KEGG R06961; MetaNetX MNXR110684
   Note: GPR unknown but connects the carotenoid metabolism

5. zeaxanthin,NADH:oxygen oxidoreductase, EC 1.14.15.21
   O2, oxygen + 2 H+, proton + 2 Reduced ferredoxin + Zeaxanthin + 2.12108 prot_G01338 -> H2O, water + 2 Oxidized ferredoxin + Antheraxanthin  (chloroplast)
   Genes: ATws_4_5G65460
   KEGG R06946; MetaNetX MNXR110670

6. alpha-carotene,reduced ferredoxin [iron-sulfur] cluster:oxygen 3-oxidoreductase (reversible), EC 1.14.15.24
   H2O, water + 2 Oxidized ferredoxin + Zeinoxanthin + 19.7299 prot_G01014 -> O2, oxygen + 2 H+, proton + 2 Reduced ferredoxin + alpha-Carotene  (chloroplast)
   Genes: ATws_4_4G32880
   KEGG R07530; MetaNetX MNXR139544

7. zeaxanthin,NADH:oxygen oxidoreductase, EC 1.14.15.21
   O2, oxygen + 2 H+, proton + 2 Reduced ferredoxin + Antheraxanthin + 1.76881 prot_G01338 -> H2O, water + 2 Oxidized ferredoxin + Violaxanthin  (chloroplast)
   Genes: ATws_4_5G65460
   KEGG R06947; MetaNetX MNXR110671

8. alpha-carotene,reduced ferredoxin [iron-sulfur] cluster:oxygen 3-oxidoreductase (reversible), EC 1.14.15.24
   H2O, water + 2 Oxidized ferredoxin + Zeinoxanthin + 0.53664 prot_G01368 -> O2, oxygen + 2 H+, proton + 2 Reduced ferredoxin + alpha-Carotene  (chloroplast)
   Genes: ATws_4_5G51150
   KEGG R07530; MetaNetX MNXR139544

9. rxn04770
   O2, oxygen + 2 alpha-Zeacarotene + 0.447296 prot_standard -> 2 H2O, water + 2 delta-Carotene  (chloroplast)
   KEGG R06961; MetaNetX MNXR110684
   Note: GPR unknown but connects the carotenoid metabolism

10. zeinoxanthin,[reduced NADPH---hemoprotein reductase]:oxygen oxidoreductase (3-hydroxylating) (reversible), EC 1.14.14.158
   H2O, water + [Oxidized NADPH---hemoprotein reductase] + Lutein + 8.69093 prot_G00694 -> O2, oxygen + H+, proton + [Reduced NADPH---hemoprotein reductase] + Zeinoxanthin  (chloroplast)
   Genes: ATws_4_3G48380
   KEGG R07531; MetaNetX MNXR139545

11. alpha-carotene,reduced ferredoxin [iron-sulfur] cluster:oxygen 3-oxidoreductase, EC 1.14.15.24
   O2, oxygen + 2 H+, proton + 2 Reduced ferredoxin + alpha-Carotene + 21.3276 prot_G01014 -> H2O, water + 2 Oxidized ferredoxin + Zeinoxanthin  (chloroplast)
   Genes: ATws_4_4G32880
   KEGG R07530; MetaNetX MNXR139544

12. echinenone,reduced ferredoxin [iron-sulfur] cluster:oxygen 3-oxidoreductase (reversible), EC 1.14.15.24
   H2O, water + 2 Oxidized ferredoxin + 3'-Hydroxyechinenone + 22.1477 prot_G01014 -> O2, oxygen + 2 H+, proton + 2 Reduced ferredoxin + Echinenone  (chloroplast)
   Genes: ATws_4_4G32880
   KEGG R07561; MetaNetX MNXR149977

13. alpha-carotene,reduced ferredoxin [iron-sulfur] cluster:oxygen 3-oxidoreductase, EC 1.14.15.24
   O2, oxygen + 2 H+, proton + 2 Reduced ferredoxin + alpha-Carotene + 0.559052 prot_G01368 -> H2O, water + 2 Oxidized ferredoxin + Zeinoxanthin  (chloroplast)
   Genes: ATws_4_5G51150
   KEGG R07530; MetaNetX MNXR139544

14. echinenone,reduced ferredoxin [iron-sulfur] cluster:oxygen 3-oxidoreductase (reversible), EC 1.14.15.24
   H2O, water + 2 Oxidized ferredoxin + 3'-Hydroxyechinenone + 0.575142 prot_G01368 -> O2, oxygen + 2 H+, proton + 2 Reduced ferredoxin + Echinenone  (chloroplast)
   Genes: ATws_4_5G51150
   KEGG R07561; MetaNetX MNXR149977

15. zeinoxanthin,[reduced NADPH---hemoprotein reductase]:oxygen oxidoreductase (3-hydroxylating), EC 1.14.14.158
   O2, oxygen + H+, proton + [Reduced NADPH---hemoprotein reductase] + Zeinoxanthin + 17.8063 prot_G00694 -> H2O, water + [Oxidized NADPH---hemoprotein reductase] + Lutein  (chloroplast)
   Genes: ATws_4_3G48380
   KEGG R07531; MetaNetX MNXR139545

16. echinenone,reduced ferredoxin [iron-sulfur] cluster:oxygen 3-oxidoreductase (reversible), EC 1.14.15.24
   H2O, water + 2 Oxidized ferredoxin + 3-Hydroxyechinenone + 22.0016 prot_G01014 -> O2, oxygen + 2 H+, proton + 2 Reduced ferredoxin + Echinenone  (chloroplast)
   Genes: ATws_4_4G32880
   KEGG R07562; MetaNetX MNXR149978

17. beta-carotene,reduced ferredoxin [iron-sulfur] cluster:oxygen 3-oxidoreductase, EC 1.14.15.24
   O2, oxygen + 2 H+, proton + 2 Reduced ferredoxin + beta-Carotene + 0.981764 prot_G01368 -> H2O, water + 2 Oxidized ferredoxin + beta-Cryptoxanthin  (chloroplast)
   Genes: ATws_4_5G51150
   KEGG R07558; MetaNetX MNXR111179

18. echinenone,reduced ferredoxin [iron-sulfur] cluster:oxygen 3-oxidoreductase (reversible), EC 1.14.15.24
   H2O, water + 2 Oxidized ferredoxin + 3-Hydroxyechinenone + 0.612239 prot_G01368 -> O2, oxygen + 2 H+, proton + 2 Reduced ferredoxin + Echinenone  (chloroplast)
   Genes: ATws_4_5G51150
   KEGG R07562; MetaNetX MNXR149978

19. beta-cryptoxanthin,reduced ferredoxin [iron-sulfur] cluster:oxygen 3-oxidoreductase, EC 1.14.15.24
   O2, oxygen + 2 H+, proton + 2 Reduced ferredoxin + beta-Cryptoxanthin + 21.7211 prot_G01014 -> H2O, water + 2 Oxidized ferredoxin + Zeaxanthin  (chloroplast)
   Genes: ATws_4_4G32880
   KEGG R07559; MetaNetX MNXR111180

20. 3'-hydroxyechinenone,reduced ferredoxin [iron-sulfur] cluster:oxygen 3-oxidoreductase (reversible), EC 1.14.15.24
   H2O, water + 2 Oxidized ferredoxin + Adonixanthin + 20.1469 prot_G01014 -> O2, oxygen + 2 H+, proton + 2 Reduced ferredoxin + 3'-Hydroxyechinenone  (chloroplast)
   Genes: ATws_4_4G32880
   KEGG R07569; MetaNetX MNXR149988

21. beta-cryptoxanthin,reduced ferredoxin [iron-sulfur] cluster:oxygen 3-oxidoreductase, EC 1.14.15.24
   O2, oxygen + 2 H+, proton + 2 Reduced ferredoxin + beta-Cryptoxanthin + 0.634635 prot_G01368 -> H2O, water + 2 Oxidized ferredoxin + Zeaxanthin  (chloroplast)
   Genes: ATws_4_5G51150
   KEGG R07559; MetaNetX MNXR111180

22. 3'-hydroxyechinenone,reduced ferredoxin [iron-sulfur] cluster:oxygen 3-oxidoreductase (reversible), EC 1.14.15.24
   H2O, water + 2 Oxidized ferredoxin + Adonixanthin + 0.587148 prot_G01368 -> O2, oxygen + 2 H+, proton + 2 Reduced ferredoxin + 3'-Hydroxyechinenone  (chloroplast)
   Genes: ATws_4_5G51150
   KEGG R07569; MetaNetX MNXR149988

23. echinenone,reduced ferredoxin [iron-sulfur] cluster:oxygen 3-oxidoreductase, EC 1.14.15.24
   O2, oxygen + 2 H+, proton + 2 Reduced ferredoxin + Echinenone + 24.3652 prot_G01014 -> H2O, water + 2 Oxidized ferredoxin + 3'-Hydroxyechinenone  (chloroplast)
   Genes: ATws_4_4G32880
   KEGG R07561; MetaNetX MNXR149977

24. 3-hydroxyechinenone,reduced ferredoxin [iron-sulfur] cluster:oxygen 3-oxidoreductase (reversible), EC 1.14.15.24
   H2O, water + 2 Oxidized ferredoxin + Adonixanthin + 20.1469 prot_G01014 -> O2, oxygen + 2 H+, proton + 2 Reduced ferredoxin + 3-Hydroxyechinenone  (chloroplast)
   Genes: ATws_4_4G32880
   KEGG R07570; MetaNetX MNXR149989

25. echinenone,reduced ferredoxin [iron-sulfur] cluster:oxygen 3-oxidoreductase, EC 1.14.15.24
   O2, oxygen + 2 H+, proton + 2 Reduced ferredoxin + Echinenone + 0.599858 prot_G01368 -> H2O, water + 2 Oxidized ferredoxin + 3'-Hydroxyechinenone  (chloroplast)
   Genes: ATws_4_5G51150
   KEGG R07561; MetaNetX MNXR149977

26. 3-hydroxyechinenone,reduced ferredoxin [iron-sulfur] cluster:oxygen 3-oxidoreductase (reversible), EC 1.14.15.24
   H2O, water + 2 Oxidized ferredoxin + Adonixanthin + 0.587148 prot_G01368 -> O2, oxygen + 2 H+, proton + 2 Reduced ferredoxin + 3-Hydroxyechinenone  (chloroplast)
   Genes: ATws_4_5G51150
   KEGG R07570; MetaNetX MNXR149989

27. echinenone,reduced ferredoxin [iron-sulfur] cluster:oxygen 3-oxidoreductase, EC 1.14.15.24
   O2, oxygen + 2 H+, proton + 2 Reduced ferredoxin + Echinenone + 24.3652 prot_G01014 -> H2O, water + 2 Oxidized ferredoxin + 3-Hydroxyechinenone  (chloroplast)
   Genes: ATws_4_4G32880
   KEGG R07562; MetaNetX MNXR149978

28. alpha-carotene,[reduced NADPH---hemoprotein reductase]:oxygen oxidoreductase (3-hydroxylating) (reversible), EC 1.14.14.158
   H2O, water + [Oxidized NADPH---hemoprotein reductase] + alpha-Cryptoxanthin + 6.05567 prot_G00694 -> O2, oxygen + H+, proton + [Reduced NADPH---hemoprotein reductase] + alpha-Carotene  (chloroplast)
   Genes: ATws_4_3G48380
   KEGG R07850; MetaNetX MNXR111434

29. echinenone,reduced ferredoxin [iron-sulfur] cluster:oxygen 3-oxidoreductase, EC 1.14.15.24
   O2, oxygen + 2 H+, proton + 2 Reduced ferredoxin + Echinenone + 0.599858 prot_G01368 -> H2O, water + 2 Oxidized ferredoxin + 3-Hydroxyechinenone  (chloroplast)
   Genes: ATws_4_5G51150
   KEGG R07562; MetaNetX MNXR149978

30. alpha-cryptoxanthin,reduced ferredoxin [iron-sulfur] cluster:oxygen 3-oxidoreductase (reversible), EC 1.14.15.24
   H2O, water + 2 Oxidized ferredoxin + Lutein + 20.1571 prot_G01014 -> O2, oxygen + 2 H+, proton + 2 Reduced ferredoxin + alpha-Cryptoxanthin  (chloroplast)
   Genes: ATws_4_4G32880
   KEGG R07851; MetaNetX MNXR111435

31. 3'-hydroxyechinenone,reduced ferredoxin [iron-sulfur] cluster:oxygen 3-oxidoreductase, EC 1.14.15.24
   O2, oxygen + 2 H+, proton + 2 Reduced ferredoxin + 3'-Hydroxyechinenone + 22.1477 prot_G01014 -> H2O, water + 2 Oxidized ferredoxin + Adonixanthin  (chloroplast)
   Genes: ATws_4_4G32880
   KEGG R07569; MetaNetX MNXR149988

32. alpha-cryptoxanthin,reduced ferredoxin [iron-sulfur] cluster:oxygen 3-oxidoreductase (reversible), EC 1.14.15.24
   H2O, water + 2 Oxidized ferredoxin + Lutein + 0.509535 prot_G01368 -> O2, oxygen + 2 H+, proton + 2 Reduced ferredoxin + alpha-Cryptoxanthin  (chloroplast)
   Genes: ATws_4_5G51150
   KEGG R07851; MetaNetX MNXR111435

33. 3'-hydroxyechinenone,reduced ferredoxin [iron-sulfur] cluster:oxygen 3-oxidoreductase, EC 1.14.15.24
   O2, oxygen + 2 H+, proton + 2 Reduced ferredoxin + 3'-Hydroxyechinenone + 0.575142 prot_G01368 -> H2O, water + 2 Oxidized ferredoxin + Adonixanthin  (chloroplast)
   Genes: ATws_4_5G51150
   KEGG R07569; MetaNetX MNXR149988

34. 3-hydroxyechinenone,reduced ferredoxin [iron-sulfur] cluster:oxygen 3-oxidoreductase, EC 1.14.15.24
   O2, oxygen + 2 H+, proton + 2 Reduced ferredoxin + 3-Hydroxyechinenone + 22.0016 prot_G01014 -> H2O, water + 2 Oxidized ferredoxin + Adonixanthin  (chloroplast)
   Genes: ATws_4_4G32880
   KEGG R07570; MetaNetX MNXR149989

35. 3-hydroxyechinenone,reduced ferredoxin [iron-sulfur] cluster:oxygen 3-oxidoreductase, EC 1.14.15.24
   O2, oxygen + 2 H+, proton + 2 Reduced ferredoxin + 3-Hydroxyechinenone + 0.612239 prot_G01368 -> H2O, water + 2 Oxidized ferredoxin + Adonixanthin  (chloroplast)
   Genes: ATws_4_5G51150
   KEGG R07570; MetaNetX MNXR149989

36. alpha-carotene,[reduced NADPH---hemoprotein reductase]:oxygen oxidoreductase (3-hydroxylating), EC 1.14.14.158
   O2, oxygen + H+, proton + [Reduced NADPH---hemoprotein reductase] + alpha-Carotene + 42.3588 prot_G00694 -> H2O, water + [Oxidized NADPH---hemoprotein reductase] + alpha-Cryptoxanthin  (chloroplast)
   Genes: ATws_4_3G48380
   KEGG R07850; MetaNetX MNXR111434

37. cytochrome P-450 reductase, EC 1.6.2.4
   Nicotinamide adenine dinucleotide phosphate - reduced + [Oxidized NADPH---hemoprotein reductase] + 0.447296 prot_standard -> Nicotinamide adenine dinucleotide phosphate + [Reduced NADPH---hemoprotein reductase]  (chloroplast)
   KEGG R08551; MetaNetX MNXR150331
   Note: Probably in the ER; noother way to reduce this compound was found

38. cytochrome P-450 reductase (reversible), EC 1.6.2.4
   Nicotinamide adenine dinucleotide phosphate + [Reduced NADPH---hemoprotein reductase] + 0.447296 prot_standard -> Nicotinamide adenine dinucleotide phosphate - reduced + [Oxidized NADPH---hemoprotein reductase]  (chloroplast)
   KEGG R08551; MetaNetX MNXR150331
   Note: Probably in the ER; noother way to reduce this compound was found

39. alpha-cryptoxanthin,reduced ferredoxin [iron-sulfur] cluster:oxygen 3-oxidoreductase, EC 1.14.15.24
   O2, oxygen + 2 H+, proton + 2 Reduced ferredoxin + alpha-Cryptoxanthin + 0.121309 prot_G01014 -> H2O, water + 2 Oxidized ferredoxin + Lutein  (chloroplast)
   Genes: ATws_4_4G32880
   KEGG R07851; MetaNetX MNXR111435

40. alpha-cryptoxanthin,reduced ferredoxin [iron-sulfur] cluster:oxygen 3-oxidoreductase, EC 1.14.15.24
   O2, oxygen + 2 H+, proton + 2 Reduced ferredoxin + alpha-Cryptoxanthin + 0.119238 prot_G01368 -> H2O, water + 2 Oxidized ferredoxin + Lutein  (chloroplast)
   Genes: ATws_4_5G51150
   KEGG R07851; MetaNetX MNXR111435

41. beta-carotene,reduced ferredoxin [iron-sulfur] cluster:oxygen 3-oxidoreductase, EC 1.14.15.24
   2 O2, oxygen + 4 H+, proton + 4 Reduced ferredoxin + beta-Carotene + 24.5069 prot_G01014 -> 2 H2O, water + 4 Oxidized ferredoxin + Zeaxanthin  (chloroplast)
   Genes: ATws_4_4G32880
   KEGG R09747; MetaNetX MNXR113157

42. zeaxanthin,NADH:oxygen oxidoreductase, EC 1.14.15.21
   2 O2, oxygen + 4 H+, proton + 4 Reduced ferredoxin + Zeaxanthin + 2.12108 prot_G01338 -> 2 H2O, water + 4 Oxidized ferredoxin + Violaxanthin  (chloroplast)
   Genes: ATws_4_5G65460
   KEGG R10070; MetaNetX MNXR113453

43. violaxanthin:ascorbate oxidoreductase, EC 1.23.5.1
   Ascorbate + Violaxanthin + 0.0132481 prot_G00290 -> H2O, water + Dehydroascorbate + Antheraxanthin  (chloroplast)
   Genes: ATws_4_1G17480
   KEGG R07178; MetaNetX MNXR151763

44. antheraxanthin:ascorbate oxidoreductase, EC 1.23.5.1
   Ascorbate + Antheraxanthin + 0.0132481 prot_G00290 -> H2O, water + Dehydroascorbate + Zeaxanthin  (chloroplast)
   Genes: ATws_4_1G17480
   KEGG R07179; MetaNetX MNXR192342

45. beta-carotene,reduced ferredoxin [iron-sulfur] cluster:oxygen 3-oxidoreductase, EC 1.14.15.24
   2 O2, oxygen + 4 H+, proton + 4 Reduced ferredoxin + beta-Carotene + 0.981764 prot_G01368 -> 2 H2O, water + 4 Oxidized ferredoxin + Zeaxanthin  (chloroplast)
   Genes: ATws_4_5G51150
   KEGG R09747; MetaNetX MNXR113157

46. carotenoid beta-end group lyase (decyclizing); 5.5.1.19
   delta-Carotene + 0.447296 prot_standard -> alpha-Carotene  (chloroplast)
   KEGG R06962; MetaNetX MNXR145420

47. carotenoid psi-end group lyase (decyclizing); 5.5.1.18
   delta-Carotene + 1.45721 prot_Q38932 -> epsilon-Carotene  (chloroplast)
   Genes: At5g57030
   Rhea 53128, 53129; KEGG R07840; MetaNetX MNXR145424

48. carotenoid psi-end group lyase (decyclizing); 5.5.1.18 (reversible)
   epsilon-Carotene + 2.03112 prot_Q38932 -> delta-Carotene  (chloroplast)
   Genes: At5g57030
   Rhea 53128, 53129; KEGG R07840; MetaNetX MNXR145424

49. carotenoid psi-end group lyase (decyclizing); 5.5.1.18 (reversible)
   alpha-Zeacarotene + 1.67564 prot_Q38932 -> all-trans-Neurosporene  (chloroplast)
   Genes: At5g57030
   KEGG R06960; MetaNetX MNXR110683

50. carotenoid beta-end group lyase (decyclizing); 5.5.1.19
   all-trans-Neurosporene + 61.163 prot_Q38933 -> beta-Zeacarotene  (chloroplast)
   Genes: At3g10230
   Rhea 67976, 67977; KEGG R04801; MetaNetX MNXR109126

51. carotenoid beta-end group lyase (decyclizing); 5.5.1.19 (reversible)
   beta-Zeacarotene + 61.163 prot_Q38933 -> all-trans-Neurosporene  (chloroplast)
   Genes: At3g10230
   Rhea 67976, 67977; KEGG R04801; MetaNetX MNXR109126

52. carotenoid psi-end group lyase (decyclizing); 5.5.1.18
   all-trans-Neurosporene + 1.15084 prot_Q38932 -> alpha-Zeacarotene  (chloroplast)
   Genes: At5g57030
   KEGG R06960; MetaNetX MNXR110683

53. carotenoid beta-end group lyase (decyclizing); 5.5.1.19
   beta-Zeacarotene + 61.163 prot_Q38933 -> 7,8-Dihydro-beta-carotene  (chloroplast)
   Genes: At3g10230
   Rhea 67980, 67981; KEGG R07856; MetaNetX MNXR111439

54. carotenoid beta-end group lyase (decyclizing); 5.5.1.19 (reversible)
   7,8-Dihydro-beta-carotene + 61.163 prot_Q38933 -> beta-Zeacarotene  (chloroplast)
   Genes: At3g10230
   Rhea 67980, 67981; KEGG R07856; MetaNetX MNXR111439

55. carotenoid psi-end group lyase (decyclizing); 5.5.1.18
   Lycopene + 2.96465 prot_G01196 -> delta-Carotene  (chloroplast)
   Genes: ATws_4_5G55460
   Rhea 53124, 53125; KEGG R06963; MetaNetX MNXR145422

56. geranylgeranyl-diphosphate:geranylgeranyl-diphosphate geranylgeranyltransferase (prephytoene-diphosphate-forming); 2.5.2.32, EC 2.5.1.32, 2.5.1.148
   2 Geranylgeranyl_diphosphate + 208.583 prot_G01548 -> Diphosphate, Pyrophosphate + Prephytoene diphosphate  (chloroplast)
   Genes: ATws_4_5G24800
   Rhea 22296, 22297; KEGG R02065; MetaNetX MNXR146007

57. geranylgeranyl-diphosphate:geranylgeranyl-diphosphate geranylgeranyltransferase (prephytoene-diphosphate-forming); 2.5.2.32 (reversible), EC 2.5.1.32, 2.5.1.148
   Diphosphate, Pyrophosphate + Prephytoene diphosphate + 208.583 prot_G01548 -> 2 Geranylgeranyl_diphosphate  (chloroplast)
   Genes: ATws_4_5G24800
   Rhea 22296, 22297; KEGG R02065; MetaNetX MNXR146007

58. prephytoene diphosphate:geranylgeranyl-diphosphate geranylgeranyltransferase; 2.5.2.32 (reversible), EC 2.5.1.32
   Diphosphate, Pyrophosphate + 15-cis-Phytoene + 248.688 prot_P37271 -> Prephytoene diphosphate  (chloroplast)
   Genes: At5g17230
   Rhea 34479, 34480; KEGG R04218; MetaNetX MNXR148605

59. prephytoene diphosphate:geranylgeranyl-diphosphate geranylgeranyltransferase; 2.5.2.32, EC 2.5.1.32
   Prephytoene diphosphate + 248.688 prot_P37271 -> Diphosphate, Pyrophosphate + 15-cis-Phytoene  (chloroplast)
   Genes: At5g17230
   Rhea 34479, 34480; KEGG R04218; MetaNetX MNXR148605

60. 15-cis-phytoene:plastoquinone oxidoreductase, EC 1.3.5.5
   15-cis-Phytoene + 2 Plastoquinone-9 + 0.330582 prot_G01035 -> 2 Plastoquinol-9 + 9,15,9'-tricis-zeta-Carotene  (chloroplast)
   Genes: ATws_4_4G20830
   KEGG R09652; MetaNetX MNXR113066

61. 9,15,9'-tricis-zeta-carotene cis-trans-isomerase, EC 5.2.1.12
   9,15,9'-tricis-zeta-Carotene + 1.42176 prot_Q9SAC0 -> 9,9'-dicis-zeta-Carotene  (chloroplast)
   Genes: At1g10830
   Rhea 30967, 30968; KEGG R09655; MetaNetX MNXR113069

62. 9,15,9'-tricis-zeta-carotene cis-trans-isomerase (reversible), EC 5.2.1.12
   9,9'-dicis-zeta-Carotene + 1.42176 prot_Q9SAC0 -> 9,15,9'-tricis-zeta-Carotene  (chloroplast)
   Genes: At1g10830
   Rhea 30967, 30968; KEGG R09655; MetaNetX MNXR113069

63. 9,9'-dicis-zeta-carotene:quinone oxidoreductase, EC 1.3.5.6
   Quinone + 9,9'-dicis-zeta-Carotene + 0.447296 prot_standard -> Hydroquinone + 7,9,9'-tricis-Neurosporene  (chloroplast)
   KEGG R09656; MetaNetX MNXR113070

64. 9,9'-dicis-zeta-carotene:quinone oxidoreductase (reversible), EC 1.3.5.6
   Hydroquinone + 7,9,9'-tricis-Neurosporene + 0.447296 prot_standard -> Quinone + 9,9'-dicis-zeta-Carotene  (chloroplast)
   KEGG R09656; MetaNetX MNXR113070

65. 7,9,9'-tricis-neurosporene:quinone oxidoreductase, EC 1.3.5.6
   Quinone + 7,9,9'-tricis-Neurosporene + 0.447296 prot_standard -> Hydroquinone + 7,9,7',9'-tetracis-Lycopene  (chloroplast)
   KEGG R09658; MetaNetX MNXR113072

66. 7,9,9'-tricis-neurosporene:quinone oxidoreductase (reversible), EC 1.3.5.6
   Hydroquinone + 7,9,7',9'-tetracis-Lycopene + 0.447296 prot_standard -> Quinone + 7,9,9'-tricis-Neurosporene  (chloroplast)
   KEGG R09658; MetaNetX MNXR113072

67. 15-cis-phytoene:plastoquinone oxidoreductase, EC 1.3.5.5
   15-cis-Phytoene + Plastoquinone-9 + 0.330582 prot_G01035 -> Plastoquinol-9 + 15,9'-dicis-Phytofluene  (chloroplast)
   Genes: ATws_4_4G20830
   KEGG R09653; MetaNetX MNXR113067

68. 15,9'-dicis-phytofluene:plastoquinone oxidoreductase, EC 1.3.5.5
   Plastoquinone-9 + 15,9'-dicis-Phytofluene + 0.264917 prot_G01035 -> Plastoquinol-9 + 9,15,9'-tricis-zeta-Carotene  (chloroplast)
   Genes: ATws_4_4G20830
   KEGG R09654; MetaNetX MNXR113068

69. prephytoene diphosphate:geranylgeranyl-diphosphate geranylgeranyltransferase; 2.5.2.32, EC 2.5.1.32
   Prephytoene diphosphate + 208.583 prot_G01548 -> Diphosphate, Pyrophosphate + all-trans-Phytoene  (chloroplast)
   Genes: ATws_4_5G24800
   KEGG R07270; MetaNetX MNXR149847

70. 15-cis-phytoene:plastoquinone oxidoreductase, EC 1.3.5.5
   all-trans-Phytoene + Nicotinamide adenine dinucleotide + 0.330582 prot_G01035 -> Nicotinamide adenine dinucleotide - reduced + H+, proton + all-trans-Phytofluene  (chloroplast)
   Genes: ATws_4_4G20830
   KEGG R04786; MetaNetX MNXR109115

71. 15-cis-phytoene:acceptor oxidoreductase, EC 1.3.5.5, 1.3.99.30
   all-trans-Phytofluene + Nicotinamide adenine dinucleotide + 0.264917 prot_G01035 -> Nicotinamide adenine dinucleotide - reduced + H+, proton + all-trans-zeta-Carotene  (chloroplast)
   Genes: ATws_4_4G20830
   KEGG R04787; MetaNetX MNXR109116

Genes: ATws_4_5G24800, At5g17230, ATws_4_4G20830, At3g10230, ATws_4_5G65460, At5g57030, ATws_4_5G55460, ATws_4_1G17480, ATws_4_4G32880, ATws_4_5G51150, ATws_4_3G48380, At1g10830

Subsystem: Carotenoid metabolism